starchdegradation in an organism or community that the file does not name
Subsystem of PlantCoreMetabolism v2.0.0 (cropsinsilico/tissue-specific-FBA-models), a genome-scale metabolic model of an organism or community that the file does not name. It holds 5 reactions.

1. RXN-1826:starch phosphorylase, EC 2.4.1.1
   Pi + STARCH → GLC-1-P  (plastid)

2. PHOSPHOGLUCMUT-RXN:|Phosphoglucomutase|, EC 5.4.2.2
   GLC-1-P ⇌ GLC-6-P  (plastid)

3. PHOSPHOGLUCMUT-RXN:|Phosphoglucomutase|, EC 5.4.2.2
   GLC-1-P ⇌ GLC-6-P  (cytoplasm)

4. RXN-1827:NIL, EC 3.2.1.2
   2 STARCH + H2O → MALTOSE  (plastid)

5. RXN-2141:NIL, EC 3.2.1.20
   H2O + MALTOSE → 2 beta-D-Glucose  (plastid)